One subsystem of RA3 (SystemsBioinformatics/pub-data), a genome-scale metabolic model of Pseudomonas putida KT2440: 3 reactions and 3 genes.

reaction | equation | compartment | EC | gene rule | PMID
1D-myo-inositol 1-phosphate phosphohydrolase | H2O + Inositol 1-phosphate -> Orthophosphate + myo-Inositol | system | 3.1.3.25 | PP_0838 or PP_3157 | -
1D-myo-inositol 4-phosphate phosphohydrolase | H2O + myo-Inositol 4-phosphate <-> Orthophosphate + myo-Inositol | system | 3.1.3.25 | PP_0838 or PP_3157 | -
1D-chiro-inositol:NAD+ oxidoreductase | NAD+ + 1D-chiro-Inositol <-> NADH + H+ + 1-Keto-D-chiro-inositol | system | 1.1.1.369 | PP_2602 | -

Genes: PP_0838, PP_3157, PP_2602

Subsystem: Inositol phosphate metabolism